Pathway: Propanoate metabolism - Escherichia coli O18:K1:H7 UTI89 (UPEC)
KEGG pathway eci00640
Organism: Escherichia coli O18:K1:H7 UTI89 (UPEC) (Prokaryotes > Bacteria > Enterobacteria > Escherichia)
Genes are placed on KEGG's reference pathway by orthology. The organism may not use every step.
Class: Metabolism > Carbohydrate metabolism

[Reactions]
Propenoyl-CoA <=> 3-Hydroxypropionyl-CoA. 3-Hydroxypropionyl-CoA <=> Propenoyl-CoA + H2O (R03045, EC 4.2.1.17). Catalysed by 3-hydroxyacyl-CoA dehydrogenase / enoyl-CoA hydratase / 3-hydroxybutyryl-CoA epimerase: UTI89_C2625; 3-hydroxyacyl-CoA dehydrogenase / enoyl-CoA hydratase / 3-hydroxybutyryl-CoA epimerase / enoyl-CoA isomerase: fadB (UTI89_C4431).
(R)-Methylmalonyl-CoA <=> Succinyl-CoA (R00833, EC 5.4.99.2). Catalysed by methylmalonyl-CoA mutase: UTI89_C3303.
Oxaloacetate + Propanoyl-CoA <=> 2-Methylcitrate. 2-Methylcitrate + CoA <=> Propanoyl-CoA + Oxaloacetate + H2O (R00931, EC 2.3.3.5). Catalysed by 2-methylcitrate synthase: prpC (UTI89_C0364).
2-Methylcitrate => (Z)-But-2-ene-1,2,3-tricarboxylate. 2-Methylcitrate <=> (Z)-But-2-ene-1,2,3-tricarboxylate + H2O (R04424, EC 4.2.1.79). Catalysed by 2-methylcitrate dehydratase: prpD (UTI89_C0365).
(Z)-But-2-ene-1,2,3-tricarboxylate <=> (2S,3R)-3-Hydroxybutane-1,2,3-tricarboxylate. (2S,3R)-3-Hydroxybutane-1,2,3-tricarboxylate <=> (Z)-But-2-ene-1,2,3-tricarboxylate + H2O (R04425, EC 4.2.1.99). Catalysed by aconitate hydratase 2 / 2-methylisocitrate dehydratase: acnB (UTI89_C0131); aconitate hydratase A / 2-methylisocitrate dehydratase: acnA (UTI89_C1547).
(2S,3R)-3-Hydroxybutane-1,2,3-tricarboxylate <=> Succinate. (2S,3R)-3-Hydroxybutane-1,2,3-tricarboxylate <=> Pyruvate + Succinate (R00409, EC 4.1.3.30). Catalysed by isocitrate/methylisocitrate lyase: aceA (UTI89_C4574); methylisocitrate lyase: prpB (UTI89_C0363).
Propanoyl-CoA <=> Propionyladenylate. Propionyladenylate + CoA <=> AMP + Propanoyl-CoA (R00926, EC 6.2.1.1, 6.2.1.17). Catalysed by acetyl-CoA synthetase: acs (UTI89_C4659); propionyl-CoA synthetase: prpE (UTI89_C0366).
Propionyladenylate <=> Propanoate. ATP + Propanoate <=> Diphosphate + Propionyladenylate (R01354, EC 6.2.1.1, 6.2.1.17). Catalysed by acetyl-CoA synthetase: acs; propionyl-CoA synthetase: prpE.
Propanoyl phosphate <=> Propanoyl-CoA. Propanoyl-CoA + Orthophosphate <=> Propanoyl phosphate + CoA (R00921, EC 2.3.1.8). Catalysed by phosphate acetyltransferase: pta (UTI89_C2581); putative phosphotransacetylase: UTI89_C4961.
2-Oxobutanoate <=> Propanoyl-CoA. 2-Oxobutanoate + CoA <=> Propanoyl-CoA + Formate (R06987, EC 2.3.1.54). Catalysed by formate C-acetyltransferase: pflB (UTI89_C0974), tdcE (UTI89_C3549).
Enzyme N6-(dihydrolipoyl)lysine => Enzyme N6-(lipoyl)lysine. Enzyme N6-(dihydrolipoyl)lysine + NAD+ <=> Enzyme N6-(lipoyl)lysine + NADH + H+ (R07618, EC 1.8.1.4). Catalysed by dihydrolipoyl dehydrogenase: lpdA (UTI89_C0129), UTI89_C4633.
Propanoate <=> Propanoyl-CoA. Acetyl-CoA + Propanoate <=> Acetate + Propanoyl-CoA (R00928, EC 2.8.3.1). Catalysed by propionate CoA-transferase: UTI89_C4623, UTI89_C4810.
Propanoate <=> Propanoyl phosphate. ATP + Propanoate <=> ADP + Propanoyl phosphate (R01353, EC 2.7.2.1, 2.7.2.15). Catalysed by acetate kinase: UTI89_C2579; propionate kinase: tdcD (UTI89_C3550).
Propenoyl-CoA => Propanoyl-CoA. Propanoyl-CoA + NADP+ <=> Propenoyl-CoA + NADPH + H+ (R00919, EC 1.3.1.-). Catalysed by acrylyl-CoA reductase (NADPH): yhdH (UTI89_C3684).
beta-Alanine <=> 3-Oxopropanoate. beta-Alanine + 2-Oxoglutarate <=> 3-Oxopropanoate + L-Glutamate (R00908, EC 2.6.1.19). Catalysed by 4-aminobutyrate aminotransferase / (S)-3-amino-2-methylpropionate transaminase / 5-aminovalerate transaminase: gabT (UTI89_C3017).
Acetyl-CoA => Malonyl-CoA. ATP + Acetyl-CoA + HCO3- <=> ADP + Orthophosphate + Malonyl-CoA (R00742, EC 6.4.1.2). Catalysed by acetyl-CoA carboxylase, biotin carboxylase subunit: accC (UTI89_C3689); acetyl-CoA carboxylase carboxyl transferase subunit alpha: accA (UTI89_C0200); acetyl-CoA carboxylase carboxyl transferase subunit beta: accD (UTI89_C2601); acetyl-CoA carboxylase biotin carboxyl carrier protein: accB (UTI89_C3688).
Succinate <=> Succinyl-CoA. ATP + Succinate + CoA <=> ADP + Orthophosphate + Succinyl-CoA (R00405, EC 6.2.1.5). Catalysed by succinyl-CoA synthetase alpha subunit: sucD (UTI89_C0724), UTI89_C4635; succinyl-CoA synthetase beta subunit: sucC (UTI89_C0723), UTI89_C4634.
2-Hydroxybutanoic acid <=> 2-Oxobutanoate. 2-Hydroxybutanoic acid + NAD+ <=> 2-Oxobutanoate + NADH + H+ (R01000, EC 1.1.1.27). Catalysed by L-lactate dehydrogenase: UTI89_C4637.
Glycerone phosphate => Methylglyoxal. Glycerone phosphate <=> Methylglyoxal + Orthophosphate (R01016, EC 4.2.3.3). Catalysed by methylglyoxal synthase: mgsA (UTI89_C1029).
Methylglyoxal => Hydroxyacetone. Methylglyoxal + NADPH + H+ <=> Hydroxyacetone + NADP+ (R02528, EC 1.1.1.-). Catalysed by NADP-dependent alcohol dehydrogenase: yqhD (UTI89_C3431).
Hydroxyacetone => Propane-1,2-diol. Propane-1,2-diol + NAD+ <=> Hydroxyacetone + NADH + H+ (R10717, EC 1.1.1.6). Catalysed by glycerol dehydrogenase: gldA (UTI89_C4536), cgrD (UTI89_C5025).
Propane-1,2-diol <=> (S)-Lactaldehyde. Propane-1,2-diol + NAD+ <=> (S)-Lactaldehyde + NADH + H+ (R02257, EC 1.1.1.77). Catalysed by lactaldehyde reductase: fucO (UTI89_C3170).
Methylglyoxal => Hydroxyacetone. Methylglyoxal + NADH + H+ <=> Hydroxyacetone + NAD+ (R10718, EC 1.1.1.-). Catalysed by methylglyoxal reductase: ydjG (UTI89_C1967).
(S)-Lactaldehyde <=> Methylglyoxal. (S)-Lactaldehyde + NAD+ <=> Methylglyoxal + NADH + H+ (R10715, EC 1.1.1.6). Catalysed by glycerol dehydrogenase: gldA, cgrD.
(S)-Lactate <=> Lactoyl-CoA. Lactoyl-CoA + Propanoate <=> (S)-Lactate + Propanoyl-CoA (R01449, EC 2.8.3.1). Catalysed by propionate CoA-transferase: UTI89_C4623, UTI89_C4810.

[Modules complete in this genome]
Methylcitrate cycle (M00982)
